Transport in an organism or community that the file does not name (part 2 of 2)
Subsystem of SRR9220455.asm1 (Gibbons-Lab/2021_microbiome_course_data), a genome-scale metabolic model of an organism or community that the file does not name. It holds 219 reactions and 245 genes.
The model file names no subsystems; reactions are grouped by the subsystem or pathway that their identifiers have in BiGG, VMH, KEGG or MetaCyc, so a group may be only a fragment of its pathway.

113. Laminoribiose transport via ABC-transporter
   ATP [cytosol] + H2O [cytosol] + Laminaribiose [extracellular space] => ADP [cytosol] + H+ [cytosol] + Laminaribiose [cytosol] + Phosphate [cytosol]
   Genes: (k141_22_131 and k141_22_78) or (k141_33_27 and k141_33_28 and k141_33_29)

114. Tripeptide transport
   ATP [cytosol] + H2O [cytosol] + Lysine-glutamine-glycine tripeptide [extracellular space] => ADP [cytosol] + H+ [cytosol] + Lysine-glutamine-glycine tripeptide [cytosol] + Phosphate [cytosol]
   Genes: k141_28_335

115. L lysine transport out via proton antiport reversible
   H+ [extracellular space] + L-Lysine [cytosol] => H+ [cytosol] + L-Lysine [extracellular space]
   Genes: k141_65_231 or k141_94_25

116. MALTHPabc
   ATP [cytosol] + H2O [cytosol] + Maltoheptaose [extracellular space] => ADP [cytosol] + H+ [cytosol] + Maltoheptaose [cytosol] + Phosphate [cytosol]
   Genes: k141_33_27 and k141_34_86

117. Maltohexaose transport via ABC system
   ATP [cytosol] + H2O [cytosol] + Maltohexaose [extracellular space] => ADP [cytosol] + H+ [cytosol] + Maltohexaose [cytosol] + Phosphate [cytosol]
   Genes: k141_33_27 and k141_33_28 and k141_34_86

118. Maltotriose transport via ABC system, EC 3.6.3
   ATP [cytosol] + H2O [cytosol] + Maltotriose [extracellular space] => ADP [cytosol] + H+ [cytosol] + Maltotriose [cytosol] + Phosphate [cytosol]
   Genes: (k141_33_27 and k141_33_29) or (k141_33_27 and k141_33_28 and k141_33_29) or (k141_33_27 and k141_33_28 and k141_34_86)

119. Maltose transport via ABC system, EC 3.6.3.19
   ATP [cytosol] + H2O [cytosol] + Maltose [extracellular space] => ADP [cytosol] + H+ [cytosol] + Maltose [cytosol] + Phosphate [cytosol]
   Genes: k141_33_27 or k141_34_85 or k141_34_86 or (k141_33_27 and k141_33_28) or (k141_33_27 and k141_33_29) or (k141_33_27 and k141_34_86) or (k141_33_28 and k141_34_85) or (k141_33_27 and k141_33_28 and k141_33_29) or (k141_33_27 and k141_34_84 and k141_34_86)

120. Maltose transport via PEP:Pyr PTS
   Maltose [extracellular space] + Phosphoenolpyruvate [cytosol] => Maltose 6'-phosphate [cytosol] + Pyruvate [cytosol]
   Genes: (k141_102_142 and k141_48_49) or (k141_102_142 and k141_79_73) or (k141_102_143 and k141_28_349)

121. L malate reversible transport via proton symport
   H+ [extracellular space] + L-Malate [extracellular space] => H+ [cytosol] + L-Malate [cytosol]
   Genes: k141_27_170 or k141_33_135 or k141_65_63 or k141_95_158

122. Namalate symporter
   L-Malate [extracellular space] + Sodium [extracellular space] => L-Malate [cytosol] + Sodium [cytosol]
   Genes: k141_65_63

123. Na+/malate symporter
   L-Malate [extracellular space] + Sodium [extracellular space] => L-Malate [periplasm] + Sodium [periplasm]
   Genes: k141_27_170

124. D-mannose transport via PEP:Pyr PTS
   D-Mannose [extracellular space] + Phosphoenolpyruvate [cytosol] => D-Mannose 6-phosphate [cytosol] + Pyruvate [cytosol]
   Genes: k141_119_130 or (k141_102_142 and k141_17_85) or (k141_102_142 and k141_28_152) or (k141_102_142 and k141_28_153) or (k141_102_142 and k141_28_154) or (k141_119_132 and k141_28_152) or (k141_36_83 and k141_36_84) or (k141_102_142 and k141_17_85 and k141_48_49) or (k141_119_132 and k141_28_152 and k141_33_14) or (k141_119_133 and k141_28_152 and k141_33_15) or (k141_119_64 and k141_36_83 and k141_36_84) or (k141_119_132 and k141_28_152 and k141_28_154 and k141_33_14)

125. Melibiose transport via ABC system (import)
   ATP [cytosol] + H2O [cytosol] + Melibiose [extracellular space] => ADP [cytosol] + H+ [cytosol] + Melibiose [cytosol] + Phosphate [cytosol]
   Genes: k141_33_27 and k141_33_28 and k141_33_29

126. D-methionine transport via ABC system
   ATP [cytosol] + H2O [cytosol] + D-Methionine [extracellular space] => ADP [cytosol] + H+ [cytosol] + D-Methionine [cytosol] + Phosphate [cytosol]
   Genes: (k141_89_370 and k141_89_371) or (k141_102_57 and k141_28_57 and k141_28_58) or (k141_89_369 and k141_89_370 and k141_89_371) or (k141_89_370 and k141_89_371 and k141_95_8)

127. L-Methionine S-oxide transport via ABC system
   ATP [cytosol] + H2O [cytosol] + L-Methionine Sulfoxide [extracellular space] => ADP [cytosol] + H+ [cytosol] + L-Methionine Sulfoxide [cytosol] + Phosphate [cytosol]
   Genes: k141_89_370 or (k141_89_369 and k141_89_370)

128. L-Methionine R-oxide transport via ABC system
   ATP [cytosol] + H2O [cytosol] + L-methionine-R-sulfoxide [extracellular space] => ADP [cytosol] + H+ [cytosol] + L-methionine-R-sulfoxide [cytosol] + Phosphate [cytosol]
   Genes: k141_89_370 or (k141_89_369 and k141_89_370)

129. L methionine R oxide transport via ABC system
   ATP [cytosol] + H2O [cytosol] + L methionine R oxide [extracellular space] => ADP [cytosol] + H+ [cytosol] + L methionine R oxide [cytosol] + Phosphate [cytosol]
   Genes: (k141_102_57 and k141_28_57 and k141_28_58) or (k141_89_369 and k141_89_370 and k141_89_371)

130. L methionine S oxide transport via ABC system
   ATP [cytosol] + H2O [cytosol] + L Methionine S oxide [extracellular space] => ADP [cytosol] + H+ [cytosol] + L Methionine S oxide [cytosol] + Phosphate [cytosol]
   Genes: (k141_102_57 and k141_28_57 and k141_28_58) or (k141_89_369 and k141_89_370 and k141_89_371)

131. L-methionine transport via ABC system
   ATP [cytosol] + H2O [cytosol] + L-Methionine [extracellular space] => ADP [cytosol] + H+ [cytosol] + L-Methionine [cytosol] + Phosphate [cytosol]
   Genes: k141_20_66 or k141_28_57 or k141_28_58 or k141_31_83 or k141_89_370 or (k141_89_369 and k141_89_370) or (k141_89_370 and k141_89_371) or (k141_102_57 and k141_28_57 and k141_28_58) or (k141_89_369 and k141_89_370 and k141_89_371) or (k141_89_370 and k141_89_371 and k141_95_8)

132. Mannitol transport via PEP:Pyr PTS
   D-Mannitol [extracellular space] + Phosphoenolpyruvate [cytosol] => D-Mannitol 1-phosphate [cytosol] + Pyruvate [cytosol]
   Genes: (k141_102_142 and k141_95_89) or (k141_17_83 and k141_95_89) or (k141_102_142 and k141_17_83 and k141_95_89)

133. Methanesulfonate transport via ABC system
   ATP [cytosol] + H2O [cytosol] + Methanesulfonate [extracellular space] => ADP [cytosol] + H+ [cytosol] + Methanesulfonate [cytosol] + Phosphate [cytosol]
   Genes: k141_122_180 and k141_20_74

134. NADH: quinone oxidoreductas, NQR-type
   4 H+ [cytosol] + Sodium [cytosol] + NADH [cytosol] + Ubiquinone-8 [cytosol] => 3 H+ [periplasm] + Sodium [periplasm] + NAD+ [cytosol] + Ubiquinol-8 [cytosol]
   Genes: k141_28_338

135. Sodium proton antiporter (H:NA is 2)
   2 H+ [extracellular space] + Sodium [cytosol] => 2 H+ [cytosol] + Sodium [extracellular space]
   Genes: k141_102_27 or k141_34_183

136. Nitrate transport in via proton symport
   H+ [extracellular space] + Nitrate [extracellular space] => H+ [cytosol] + Nitrate [cytosol]
   Genes: k141_102_226 or k141_22_61

137. Octadecanoate transport via proton symport
   H+ [periplasm] + Octadecanoate (n-C18:0) [periplasm] => H+ [cytosol] + Octadecanoate (n-C18:0) [cytosol]
   Genes: k141_102_95

138. Octadecenoate transport via proton symport
   H+ [periplasm] + Octadecenoate (n-C18:1) [periplasm] => H+ [cytosol] + Octadecenoate (n-C18:1) [cytosol]
   Genes: k141_102_95

139. L phenylalanine reversible transport via proton symport
   H+ [extracellular space] + L-Phenylalanine [extracellular space] => H+ [cytosol] + L-Phenylalanine [cytosol]
   Genes: k141_72_4 or k141_89_284

140. Phosphate transport via ABC system, EC 3.6.3.27
   ATP [cytosol] + H2O [cytosol] + Phosphate [extracellular space] => ADP [cytosol] + H+ [cytosol] + 2 Phosphate [cytosol]
   Genes: k141_65_134 or k141_79_33 or k141_79_34 or k141_79_35 or (k141_31_82 and k141_79_35) or (k141_79_33 and k141_79_35) or (k141_79_34 and k141_79_35) or (k141_79_33 and k141_79_34 and k141_79_35)

141. Phosphate transport in/out via three Na+ symporter
   3 Sodium [extracellular space] + Phosphate [extracellular space] => 3 Sodium [cytosol] + Phosphate [cytosol]
   Genes: k141_89_128

142. Diphosphate transport in via ABC system
   ATP [cytosol] + H2O [cytosol] + Diphosphate [extracellular space] => ADP [cytosol] + H+ [cytosol] + Phosphate [cytosol] + Diphosphate [cytosol]
   Genes: k141_79_35

143. Diphosphate transporter,
   H+ [extracellular space] + Diphosphate [extracellular space] => H+ [cytosol] + Diphosphate [cytosol]
   Genes: k141_65_134

144. Tripeptide Opp3 transport
   ATP [cytosol] + H2O [cytosol] + Proline-histidine-glutamine tripeptide [extracellular space] => ADP [cytosol] + H+ [cytosol] + Phosphate [cytosol] + Proline-histidine-glutamine tripeptide [cytosol]
   Genes: k141_22_78 and k141_22_79 and k141_22_80 and k141_22_81 and k141_31_60

145. L-proline transport via ABC system
   ATP [cytosol] + H2O [cytosol] + L-Proline [extracellular space] => ADP [cytosol] + H+ [cytosol] + Phosphate [cytosol] + L-Proline [cytosol]
   Genes: k141_122_50 or k141_17_122 or k141_20_66 or k141_28_57 or k141_28_58 or k141_31_83 or (k141_17_122 and k141_17_123) or (k141_65_488 and k141_65_489)

146. Putrescine transport via ABC system, EC 3.6.3.31
   ATP [cytosol] + H2O [cytosol] + Putrescine [extracellular space] => ADP [cytosol] + H+ [cytosol] + Phosphate [cytosol] + Putrescine [cytosol]
   Genes: k141_31_32 or k141_70_100 or k141_98_25 or (k141_70_100 and k141_70_97 and k141_70_98) or (k141_31_30 and k141_31_31 and k141_70_100 and k141_70_97) or (k141_31_31 and k141_70_100 and k141_70_97 and k141_70_98) or (k141_31_33 and k141_70_100 and k141_70_98 and k141_70_99)

147. Agmatine/putrescine antiporter (periplasm)
   Agmatine [periplasm] + Putrescine [cytosol] <=> Agmatine [cytosol] + Putrescine [periplasm]
   Genes: k141_2_8

148. Riboflavin transport in via proton symport
   H+ [extracellular space] + Riboflavin C17H20N4O6 [extracellular space] => H+ [cytosol] + Riboflavin C17H20N4O6 [cytosol]
   Genes: k141_65_222

149. L-rhamnose transport (ATP-dependent)
   ATP [cytosol] + H2O [cytosol] + L-Rhamnose [extracellular space] => ADP [cytosol] + H+ [cytosol] + Phosphate [cytosol] + L-Rhamnose [cytosol]
   Genes: k141_22_80 and k141_95_143 and k141_95_144

150. Salicin transport via PEP:Pyr PTS
   Phosphoenolpyruvate [cytosol] + Salicin [extracellular space] => Pyruvate [cytosol] + Salicin 6-phosphate [cytosol]
   Genes: k141_102_142 or (k141_102_142 and k141_65_456)

151. Tripeptide transport
   ATP [cytosol] + H2O [cytosol] + Serine-glutamine-glycine tripeptide [extracellular space] => ADP [cytosol] + H+ [cytosol] + Phosphate [cytosol] + Serine-glutamine-glycine tripeptide [cytosol]
   Genes: k141_28_335 or (k141_22_78 and k141_22_79 and k141_22_80 and k141_22_81 and k141_31_60)

152. L-serine transport via ABC system (periplasm)
   ATP [cytosol] + H2O [cytosol] + L-Serine [periplasm] => ADP [cytosol] + H+ [cytosol] + Phosphate [cytosol] + L-Serine [cytosol]
   Genes: k141_34_80 and k141_34_81 and k141_34_82

153. L serine reversible transport via proton symport
   H+ [extracellular space] + L-Serine [extracellular space] => H+ [cytosol] + L-Serine [cytosol]
   Genes: k141_17_96 or k141_29_2 or k141_65_372 or k141_72_4

154. SKMt2
   H+ [extracellular space] + Shikimate [extracellular space] => H+ [cytosol] + Shikimate [cytosol]
   Genes: k141_95_168

155. Siderophore Mediated Iron Acquisition: Staphyloferrin B transport via ABC
   ATP [cytosol] + H2O [cytosol] + Iron bound extracellular staphyloferrin A [extracellular space] => ADP [cytosol] + Fe2+ [cytosol] + H+ [cytosol] + Phosphate [cytosol] + Staphyloferrin A [cytosol]
   Genes: k141_116_4 and k141_116_5 and k141_116_6 and k141_27_7

156. Siderophore Mediated Iron Acquisition: Staphyloferrin A export
   ATP [cytosol] + H2O [cytosol] + Staphyloferrin A [cytosol] => ADP [cytosol] + H+ [cytosol] + Phosphate [cytosol] + Staphyloferrin A [extracellular space]
   Genes: k141_27_7 and k141_27_9 and k141_65_97

157. Sulfate transport in via proton symport
   H+ [extracellular space] + Sulfate [extracellular space] => H+ [cytosol] + Sulfate [cytosol]
   Genes: k141_22_42

158. Spermidine transport via ABC system, EC 3.6.3.31
   ATP [cytosol] + H2O [cytosol] + Spermidine [extracellular space] => ADP [cytosol] + H+ [cytosol] + Phosphate [cytosol] + Spermidine [cytosol]
   Genes: k141_70_100 or k141_70_98 or (k141_70_100 and k141_70_97 and k141_70_98) or (k141_31_30 and k141_31_31 and k141_70_100 and k141_70_97) or (k141_31_31 and k141_70_100 and k141_70_97 and k141_70_98) or (k141_31_33 and k141_70_100 and k141_70_98 and k141_70_99)

159. Sucrose ABC transporter (periplasm)
   ATP [cytosol] + H2O [cytosol] + Sucrose [periplasm] => ADP [cytosol] + H+ [cytosol] + Phosphate [cytosol] + Sucrose [cytosol]
   Genes: k141_33_28 and k141_33_30

160. Sucrose transport via PEP:Pyr PTS
   Phosphoenolpyruvate [cytosol] + Sucrose [extracellular space] => Pyruvate [cytosol] + Sucrose 6-phosphate [cytosol]
   Genes: k141_102_142 or k141_89_10 or (k141_102_142 and k141_102_154) or (k141_102_142 and k141_89_10)

161. Sulfoacetate transport via ABC system
   ATP [cytosol] + H2O [cytosol] + Sulfoacetate [extracellular space] => ADP [cytosol] + H+ [cytosol] + Phosphate [cytosol] + Sulfoacetate [cytosol]
   Genes: k141_122_180 and k141_20_74

162. Sulfate transport via ABC system, EC 3.6.3.25
   ATP [cytosol] + H2O [cytosol] + Sulfate [extracellular space] => ADP [cytosol] + H+ [cytosol] + Phosphate [cytosol] + Sulfate [cytosol]
   Genes: k141_102_147 or (k141_102_148 and k141_27_165) or (k141_102_148 and k141_89_241) or (k141_27_164 and k141_27_165) or (k141_27_164 and k141_89_241) or (k141_102_147 and k141_102_148 and k141_102_149 and k141_36_48)

163. Sulfur diffusion
   Sulfur [extracellular space] <=> Sulfur [cytosol]
   Genes: none (spontaneous)

164. Tartrate/succinate antiporter
   Succinate [cytosol] + L-tartrate [extracellular space] <=> Succinate [extracellular space] + L-tartrate [cytosol]
   Genes: k141_89_119

165. Taurine transport via ABC system, EC 3.6.3.36
   ATP [cytosol] + H2O [cytosol] + Taurine [extracellular space] => ADP [cytosol] + H+ [cytosol] + Phosphate [cytosol] + Taurine [cytosol]
   Genes: k141_122_179 or k141_122_180 or k141_122_181 or (k141_122_180 and k141_20_74) or (k141_20_72 and k141_20_74 and k141_20_75)

166. Thymidine transport in via proton symport
   H+ [extracellular space] + Thymidine [extracellular space] => H+ [cytosol] + Thymidine [cytosol]
   Genes: k141_102_128 or k141_17_88 or k141_17_91

167. Thiamine transport via ABC system
   ATP [cytosol] + H2O [cytosol] + Thiamin [extracellular space] => ADP [cytosol] + H+ [cytosol] + Phosphate [cytosol] + Thiamin [cytosol]
   Genes: k141_31_72

168. L threonine reversible transport via proton symport
   H+ [extracellular space] + L-Threonine [extracellular space] => H+ [cytosol] + L-Threonine [cytosol]
   Genes: k141_72_4

169. Trehalose  transport via ABC system
   ATP [cytosol] + H2O [cytosol] + Trehalose [extracellular space] => ADP [cytosol] + H+ [cytosol] + Phosphate [cytosol] + Trehalose [cytosol]
   Genes: (k141_33_27 and k141_33_29) or (k141_33_27 and k141_34_86)

170. Trehalose transport via PEP:Pyr PTS, EC 2.7.1.69
   Phosphoenolpyruvate [cytosol] + Trehalose [extracellular space] => Pyruvate [cytosol] + Alpha,alpha'-Trehalose 6-phosphate [cytosol]
   Genes: (k141_102_142 and k141_65_456) or (k141_102_142 and k141_89_10) or (k141_28_349 and k141_70_75)

171. L tryptophan reversible transport via proton symport
   H+ [extracellular space] + L-Tryptophan [extracellular space] => H+ [cytosol] + L-Tryptophan [cytosol]
   Genes: k141_72_4 or k141_89_284

172. Thiosulfate transport via ABC system, EC 3.6.3.25
   ATP [cytosol] + H2O [cytosol] + Thiosulfate [extracellular space] => ADP [cytosol] + H+ [cytosol] + Phosphate [cytosol] + Thiosulfate [cytosol]
   Genes: (k141_102_148 and k141_27_165) or (k141_102_148 and k141_89_241) or (k141_27_164 and k141_27_165) or (k141_27_164 and k141_89_241) or (k141_102_147 and k141_102_148 and k141_102_149 and k141_36_48)

173. Tetradecanoate transport via proton symport
   H+ [periplasm] + Tetradecanoate (n-C14:0) [periplasm] => H+ [cytosol] + Tetradecanoate (n-C14:0) [cytosol]
   Genes: k141_102_96

174. Tetracyline/H+ Antiport
   H+ [extracellular space] + Tetracycline [cytosol] => H+ [cytosol] + Tetracycline [extracellular space]
   Genes: k141_70_26

175. L tyrosine reversible transport via proton symport
   H+ [extracellular space] + L-Tyrosine [extracellular space] => H+ [cytosol] + L-Tyrosine [cytosol]
   Genes: k141_72_4 or k141_89_284

176. Urate permease
   H+ [extracellular space] + Urate [extracellular space] => H+ [cytosol] + Urate [cytosol]
   Genes: k141_65_268

177. Uracil transport in via proton symport
   H+ [extracellular space] + Uracil [extracellular space] => H+ [cytosol] + Uracil [cytosol]
   Genes: k141_102_231 or k141_122_36 or k141_20_18 or k141_65_268

178. L-valine transport via ABC system
   ATP [cytosol] + H2O [cytosol] + L-Valine [extracellular space] => ADP [cytosol] + H+ [cytosol] + Phosphate [cytosol] + L-Valine [cytosol]
   Genes: k141_20_66 or k141_28_57 or k141_28_58 or k141_31_83 or (k141_34_79 and k141_34_80 and k141_34_81 and k141_34_82)

179. L valine reversible transport via proton symport
   H+ [extracellular space] + L-Valine [extracellular space] => H+ [cytosol] + L-Valine [cytosol]
   Genes: k141_122_149

180. Xanthine transport in via proton symport
   H+ [extracellular space] + Xanthine [extracellular space] => H+ [cytosol] + Xanthine [cytosol]
   Genes: k141_65_268 or k141_65_273 or k141_95_14

181. Xylotriose ABC transport
   ATP [cytosol] + H2O [cytosol] + Xylotriose [extracellular space] => ADP [cytosol] + H+ [cytosol] + Phosphate [cytosol] + Xylotriose [cytosol]
   Genes: k141_22_131

182. Oligo-xylan ABC transport
   ATP [cytosol] + H2O [cytosol] + Xylan (4 backbone units, 1 glcur side chain) [extracellular space] => ADP [cytosol] + H+ [cytosol] + Phosphate [cytosol] + Xylan (4 backbone units, 1 glcur side chain) [cytosol]
   Genes: k141_22_131 or (k141_17_73 and k141_22_132 and k141_22_80 and k141_95_143 and k141_95_144)

183. Xylobiose ABC transport
   ATP [cytosol] + H2O [cytosol] + Xylobiose [extracellular space] => ADP [cytosol] + H+ [cytosol] + Phosphate [cytosol] + Xylobiose [cytosol]
   Genes: k141_22_131

184. D-xylose transport via ABC system
   ATP [cytosol] + H2O [cytosol] + D-Xylose [extracellular space] => ADP [cytosol] + H+ [cytosol] + Phosphate [cytosol] + D-Xylose [cytosol]
   Genes: k141_22_131 or (k141_79_6 and k141_79_7) or (k141_17_73 and k141_22_132 and k141_22_80 and k141_95_143 and k141_95_144)

185. D-xylose transport in via proton symport
   H+ [extracellular space] + D-Xylose [extracellular space] => H+ [cytosol] + D-Xylose [cytosol]
   Genes: k141_65_206 or k141_65_329

186. Facilitated diffusion
   Folate [extracellular space] => Folate [cytosol]
   Genes: k141_65_222

187. Acetoin transport via ABC system
   R Acetoin [extracellular space] + ATP [cytosol] + H2O [cytosol] => R Acetoin [cytosol] + ADP [cytosol] + H+ [cytosol] + Phosphate [cytosol]
   Genes: k141_70_91 or (k141_27_250 and k141_70_91)

188. Acetoin efflux  via ABC system
   R Acetoin [cytosol] + ATP [cytosol] + H2O [cytosol] => R Acetoin [extracellular space] + ADP [cytosol] + H+ [cytosol] + Phosphate [cytosol]
   Genes: k141_27_250 and k141_70_91

189. Arginineornithine antiporter
   L-Arginine [extracellular space] + L Ornithine [cytosol] <=> L-Arginine [cytosol] + L Ornithine [extracellular space]
   Genes: k141_9_4

190. Ornithine transport in via proton symport
   H+ [extracellular space] + L Ornithine [extracellular space] => H+ [cytosol] + L Ornithine [cytosol]
   Genes: k141_28_365

191. Cadminum transport out via antiport
   Cadmium [cytosol] + H+ [extracellular space] + Potassium [extracellular space] => Cadmium [extracellular space] + H+ [cytosol] + Potassium [cytosol]
   Genes: k141_27_152

192. Potassium transport via uniport (facilitated diffusion)
   Potassium [extracellular space] <=> Potassium [cytosol]
   Genes: k141_22_85

193. NAKtr
   Potassium [cytosol] + Sodium [extracellular space] => Potassium [extracellular space] + Sodium [cytosol]
   Genes: k141_122_70

194. Potassium ABC transporter, EC 3.6.3.10, 3.6.3.12
   ATP [cytosol] + H2O [cytosol] + Potassium [extracellular space] => ADP [cytosol] + H+ [cytosol] + Potassium [cytosol] + Phosphate [cytosol]
   Genes: k141_27_101 or k141_27_102 or (k141_27_101 and k141_27_102) or (k141_27_100 and k141_27_101 and k141_27_102)

195. Ammonium transport out via K+ antiport
   Potassium [cytosol] + Ammonium [extracellular space] => Potassium [extracellular space] + Ammonium [cytosol]
   Genes: k141_122_96

196. Zinc transport out via antiport
   H+ [extracellular space] + Potassium [extracellular space] + Zinc [cytosol] => H+ [cytosol] + Potassium [cytosol] + Zinc [extracellular space]
   Genes: k141_27_152

197. Zinc transport via ABC system, EC 3.6.3.5
   ATP [cytosol] + H2O [cytosol] + Zinc [extracellular space] => ADP [cytosol] + H+ [cytosol] + Phosphate [cytosol] + Zinc [cytosol]
   Genes: k141_28_110 or k141_34_67 or k141_98_73 or (k141_28_109 and k141_28_110) or (k141_28_110 and k141_28_6) or (k141_28_110 and k141_98_75) or (k141_28_110 and k141_28_111 and k141_98_75) or (k141_34_56 and k141_34_57 and k141_34_58 and k141_34_59 and k141_65_170)

198. Choline transport via ABC system
   ATP [cytosol] + Choline [extracellular space] + H2O [cytosol] => ADP [cytosol] + Choline [cytosol] + H+ [cytosol] + Phosphate [cytosol]
   Genes: k141_17_122 or (k141_17_120 and k141_17_122) or (k141_17_122 and k141_17_123) or (k141_17_120 and k141_17_122 and k141_65_489)

199. T00114b
   ATP [cytosol] + Choline [cytosol] + H2O [cytosol] => ADP [cytosol] + Choline [extracellular space] + H+ [cytosol] + Phosphate [cytosol]
   Genes: k141_17_122

200. Cobalt (Co+2) transport via diffusion (extracellular to cytoplasm)
   Co2+ [cytosol] <=> Co2+ [extracellular space]
   Genes: k141_36_45 or k141_94_33

201. Cobalt transport via ABC system
   ATP [cytosol] + Co2+ [extracellular space] + H2O [cytosol] => ADP [cytosol] + Co2+ [cytosol] + H+ [cytosol] + Phosphate [cytosol]
   Genes: k141_17_41 or k141_31_72 or k141_65_222 or (k141_34_56 and k141_34_57 and k141_34_58 and k141_34_59 and k141_65_170)

202. Copper transport via ABC system, EC 3.6.3.4
   ATP [cytosol] + Copper [extracellular space] + H2O [cytosol] => ADP [cytosol] + Copper [cytosol] + H+ [cytosol] + Phosphate [cytosol]
   Genes: k141_122_65

203. Copper export via ATPase, EC 3.6.3.4
   ATP [cytosol] + Copper [cytosol] + H2O [cytosol] => ADP [cytosol] + Copper [extracellular space] + H+ [cytosol] + Phosphate [cytosol]
   Genes: k141_122_65

204. LACLt2
   L-Lactate [extracellular space] <=> L-Lactate [cytosol]
   Genes: k141_95_82

205. L LACt3
   H+ [extracellular space] + L-Lactate [cytosol] => H+ [cytosol] + L-Lactate [extracellular space]
   Genes: k141_30_19

206. Magnesium transport via ABC system, EC 3.6.3.2
   ATP [cytosol] + H2O [cytosol] + Magnesium [extracellular space] => ADP [cytosol] + H+ [cytosol] + Magnesium [cytosol] + Phosphate [cytosol]
   Genes: k141_89_12

207. Magnesium transport in/out via permease (no H+)
   Magnesium [cytosol] <=> Magnesium [extracellular space]
   Genes: k141_34_12 or k141_36_45 or k141_94_33

208. Manganese transport via ABC system, EC 3.6.3.35
   ATP [cytosol] + H2O [cytosol] + Manganese [extracellular space] => ADP [cytosol] + H+ [cytosol] + Manganese [cytosol] + Phosphate [cytosol]
   Genes: k141_28_110 or k141_33_53 or (k141_98_73 and k141_98_74) or (k141_27_160 and k141_98_72 and k141_98_75) or (k141_28_110 and k141_98_72 and k141_98_74)

209. T0034b, EC 3.6.3.35
   ATP [cytosol] + H2O [cytosol] + Manganese [cytosol] => ADP [cytosol] + H+ [cytosol] + Manganese [extracellular space] + Phosphate [cytosol]
   Genes: k141_28_109

210. Manganese transport in via proton symport
   H+ [extracellular space] + Manganese [extracellular space] => H+ [cytosol] + Manganese [cytosol]
   Genes: k141_102_127

211. Mn2t
   2 H+ [extracellular space] + Manganese [cytosol] => 2 H+ [cytosol] + Manganese [extracellular space]
   Genes: k141_102_127

212. Molybdate transport via ABC system, EC 3.6.3.29
   ATP [cytosol] + H2O [cytosol] + Molybdate [extracellular space] => ADP [cytosol] + H+ [cytosol] + Molybdate [cytosol] + Phosphate [cytosol]
   Genes: k141_27_164 or k141_27_165 or (k141_102_148 and k141_27_165) or (k141_102_148 and k141_89_241) or (k141_27_163 and k141_27_164) or (k141_27_164 and k141_27_165) or (k141_27_164 and k141_28_260) or (k141_27_164 and k141_89_241) or (k141_27_163 and k141_27_164 and k141_27_165)

213. T06232b, EC 3.6.3.29
   ATP [cytosol] + H2O [cytosol] + Molybdate [cytosol] => ADP [cytosol] + H+ [cytosol] + Molybdate [extracellular space] + Phosphate [cytosol]
   Genes: k141_27_164 and k141_28_260

214. Nickel transport via ABC system, EC 3.6.3.24
   ATP [cytosol] + H2O [cytosol] + Nickel [extracellular space] => ADP [cytosol] + H+ [cytosol] + Nickel [cytosol] + Phosphate [cytosol]
   Genes: k141_89_371 or (k141_17_73 and k141_22_132 and k141_34_57) or (k141_31_58 and k141_34_56 and k141_34_57 and k141_34_59) or (k141_34_56 and k141_34_57 and k141_34_58 and k141_34_59 and k141_65_170)

215. Nickel transport in/out via permease(noH+)
   Nickel [cytosol] <=> Nickel [extracellular space]
   Genes: k141_94_33

216. Nitrite transport in via proton symport, reversible
   H+ [extracellular space] + Nitrite [extracellular space] => H+ [cytosol] + Nitrite [cytosol]
   Genes: k141_102_226 or k141_22_61 or k141_34_166

217. Nitrite transport out via proton antiport
   H+ [extracellular space] + Nitrite [cytosol] => H+ [cytosol] + Nitrite [extracellular space]
   Genes: k141_34_166

218. D-ribose transport via ABC system, EC 3.6.3.17
   ATP [cytosol] + H2O [cytosol] + D-Ribose [extracellular space] => ADP [cytosol] + H+ [cytosol] + Phosphate [cytosol] + D-Ribose [cytosol]
   Genes: k141_34_85 or (k141_33_27 and k141_34_86) or (k141_79_6 and k141_79_7) or (k141_33_27 and k141_34_84 and k141_34_86) or (k141_33_84 and k141_79_6 and k141_95_119) or (k141_79_5 and k141_79_6 and k141_79_7) or (k141_79_5 and k141_79_6 and k141_79_7 and k141_79_8)

219. D ribose transport out via ABC system
   ATP [cytosol] + H2O [cytosol] + D-Ribose [cytosol] => ADP [cytosol] + H+ [cytosol] + Phosphate [cytosol] + D-Ribose [extracellular space]
   Genes: k141_79_5 and k141_79_6 and k141_79_7 and k141_79_8